BC (cumbof/muODE): menaquinol-13 biosynthesis
Organism: an organism or community that the file does not name
3 reactions and 1 gene.

1. rxn04674, EC 2.1.1.163
   S-Adenosyl-L-methionine + Demethylphylloquinone => H+ + S-Adenosyl-homocysteine + Vitamin K1  (cytosol)
   Genes: CP022412_2_1446

2. S-adenosylmethione:2-demthylmenaquinole methyltransferase (menaquinone 8), EC 2.1.1.163
   S-Adenosyl-L-methionine + 2-Demethylmenaquinol 8 => H+ + S-Adenosyl-homocysteine + Menaquinol 8  (cytosol)
   Genes: CP022412_2_1446

3. RXN-9220, EC 2.1.1.163
   S-Adenosyl-L-methionine + 2-[(2E,6E,10E,14E,18E)-3,7,11,15,19,23-hexamethyltetracosa-2,6,10,14,18,22-hexaen-1-yl]naphthalene-1,4-diol => H+ + S-Adenosyl-homocysteine + Menaquinol6  (cytosol)
   Genes: CP022412_2_1446